AGORA2 Pseudomonas fluorescens SBW25, a genome-scale metabolic model of Pseudomonas fluorescens SBW25: subsystems with one or two reactions
Reactions are grouped by the subsystem they have in other AGORA2 strains.

Polycyclic aromatic hydrocarbon degradation
- 1-Hydroxy-2-naphthoate + 2 H+ + NADH + O2 => 1,2-Naphthalenediol + CO2 + H2O + NAD+ in the cytoplasm. Salicylate hydroxylase (EC 1.14.13.1), encoded by PFLU_RS09580 or PFLU_RS13655.
- H+ + NADH + O2 + Salicylic acid, o-Hydroxybenzoic acid => Catechol + CO2 + H2O + NAD+ in the cytoplasm. salicylate,NADH:oxygen oxidoreductase (1-hydroxylating, decarboxylating) (EC 1.14.13.1), encoded by PFLU_RS09580 or PFLU_RS13655.

Carbon fixation pathways in prokaryotes
- 3-hydroxypropanoyl-CoA(4-) <=> H2O + acryloyl-CoA(4-) in the cytoplasm. 3-Hydroxypropionyl-CoA hydro-lyase, encoded by PFLU_RS12025 or PFLU_RS24260 or PFLU_RS07650 or PFLU_RS10835.

Aminobenzoate degradation
- 4-nitrophenyl phosphate(2-) + H2O => H+ + phosphate + 4-Hydroxynitrobenzene, p-Nitrophenol in the cytoplasm. 4-Nitrophenyl phosphate phosphohydrolase (EC 3.1.3.1, 3.1.3.2, 3.1.3.41), encoded by PFLU_RS06775.
- Benzamide + H2O => benzoate + Ammonium in the cytoplasm. Acylamide aminohydrolase (EC 3.5.1.4), encoded by PFLU_RS27855 or PFLU_RS12400 or PFLU_RS27560 or PFLU_RS10685 or PFLU_RS24770.

Phosphonate and phosphinate metabolism
- (2-Aminoethyl)phosphonate + Pyruvate => L-alanine + Phosphonoacetaldehyde in the cytoplasm. 2 aminoethylphosphonate pyruvate transaminase (EC 2.6.1.37), encoded by PFLU_RS19075.

Transport, extracellular
- Benzamide [extracellular] <=> Benzamide [periplasm]. Benzamide diffusion extracellular to periplasm, no gene assigned.

Nucleotide sugar metabolism
- dTTP + D-Glucose 1-phosphate + H+ => dTDP-glucose(2-) + Diphosphate in the cytoplasm. Glucose-1-Phosphate Thymidylyltransferase (EC 2.7.7.24), encoded by PFLU_RS01420.
- dTDP-glucose(2-) => dTDP-4-dehydro-6-deoxy-alpha-D-glucose(2-) + H2O in the cytoplasm. DTDPglucose 4, 6-Dehydratase (EC 4.2.1.46), encoded by PFLU_RS01425.

tRNA Charging
- L-Glutamyl-tRNA(Glu) + H+ + NADPH => L-Glutamate 1-semialdehyde + NADP+ + tRNA (Glu) in the cytoplasm. glutamyl-tRNA reductase (EC 1.2.1.70), encoded by PFLU_RS03650.
- ATP + L-glutamate + tRNA (Glu) => AMP + L-Glutamyl-tRNA(Glu) + Diphosphate in the cytoplasm. Glutamyl-tRNA synthetase (EC 6.1.1.17), encoded by PFLU_RS20650.

Tetrahydrobiopterin metabolism
- GTP + H2O => 7,8-dihydroneopterin 3-triphosphate(4-) + Formate + H+ in the cytoplasm. GTP Cyclohydrolase I (EC 3.5.4.16), encoded by 216595.4.4490_1.peg or 216595.4.5290_1.peg or 216595.4.6212_2.peg.
- 4a-hydroxytetrahydrobiopterin => 6,7-dihydrobiopterin + H2O in the cytoplasm. Tetrahydrobiopterin-4A-Carbinolamine Dehydratase, encoded by PFLU_RS21875.

Miscellaneous
- CO2 + H2O <=> H+ + Bicarbonate in the cytoplasm. Carboxylic Acid Dissociation (EC 4.2.1.1), encoded by PFLU_RS00275 or PFLU_RS03405.

Selenoamino acid metabolism
- H2O + selenomethionine <=> 2-Oxobutanoate + Methaneselenol + Ammonium in the cytoplasm. Cystathionine Gamma-Lyase (EC 4.4.1.1), encoded by 216595.4.3558.peg.

Biosynthesis of siderophore group nonribosomal peptides
- H2O + Isochorismate => 2,3-Dihydro-2,3-dihydroxybenzoate + Pyruvate in the cytoplasm. isochorismatase (EC 3.3.2.1), encoded by PFLU_RS27000 or PFLU_RS17030 or PFLU_RS21300 or PFLU_RS12245 or PFLU_RS16140.

Aminophosphonate metabolism
- H2O + Phosphonoacetaldehyde => Acetaldehyde + phosphate in the cytoplasm. phosphonoacetaldehyde hydrolase (EC 3.11.1.1), encoded by PFLU_RS19080.

Oxidative phosphorylation
- H2O + Diphosphate => H+ + 2 phosphate in the cytoplasm. Inorganic Diphosphatase (EC 3.6.1.1), encoded by PFLU_RS09390 or PFLU_RS26780.

Lipoate metabolism
- ATP + Lipoate <=> lipoyl-AMP(1-) + Diphosphate in the cytoplasm. RE1944 (EC 2.3.1.65), encoded by PFLU_RS27360.